Propanoate metabolism in Escherichia coli O111 H8 str CVM9602
Subsystem of AGORA2 Escherichia coli O111 H8 str CVM9602, a genome-scale metabolic model of Escherichia coli O111 H8 str CVM9602, version 2.01. It holds 11 reactions and 14 genes.

1. Acetoacetyl Coenzyme A:Acetate Coa-Transferase (AACOAT), EC 6.2.1.16
   Acetoacetate + ATP + CoA => Acetoacetyl-CoA + AMP + Diphosphate  (cytosol)
   Genes: unknown gene and BC49_RS04715
   Rhea 16120; KEGG R01357; MetaNetX MNXR95136

2. Methylmalonyl-CoA mutase (MMM2r), EC 5.4.99.2
   Succinyl-CoA <=> (R)-methylmalonyl-CoA(5-)  (cytosol)
   Genes: BC49_RS13595
   MetaNetX MNXR3604

3. 2-Oxobutanoate formate lyase (OBTFL), EC 2.3.1.54
   2-Oxobutanoate + CoA => Formate + Propanoyl-CoA  (cytosol)
   Genes: (BC49_RS16910 or BC49_RS17305 or BC49_RS09660 or BC49_RS15855) or BC49_RS15855
   MetaNetX MNXR3938

4. 2-Methylcitrate Synthase (MCITS), EC 2.3.3.5
   H2O + Oxaloacetate + Propanoyl-CoA => 2-methylcitrate(3-) + CoA + H+  (cytosol)
   Genes: BC49_RS15060
   Rhea 23783; KEGG R00931; MetaNetX MNXR101417

5. 2-methylcitrate dehydratase (MCITD), EC 4.2.1.79
   2-methylcitrate(3-) => (Z)-but-2-ene-1,2,3-tricarboxylate + H2O  (cytosol)
   Genes: BC49_RS15065
   MetaNetX MNXR33677

6. 2-methylisocitrate dehydratase (MICITD), EC 4.2.1.99
   (Z)-but-2-ene-1,2,3-tricarboxylate + H2O => (2S,3R)-3-hydroxybutane-1,2,3-tricarboxylate  (cytosol)

7. methylisocitrate lyase (MCITL2), EC 4.1.3.30
   (2S,3R)-3-hydroxybutane-1,2,3-tricarboxylate <=> Pyruvate + Succinate  (cytosol)
   Genes: BC49_RS15055
   MetaNetX MNXR3442

8. Phosphate acetyltransferase (PTA2), EC 2.3.1.8
   phosphate + Propanoyl-CoA => CoA + Propanoyl phosphate  (cytosol)
   Genes: BC49_RS06430
   MetaNetX MNXR4501

9. Propionate kinase (PPAKr), EC 2.7.2.1
   ADP + Propanoyl phosphate <=> ATP + Propionate  (cytosol)
   Genes: (BC49_RS06435 or BC49_RS15860) or BC49_RS15860
   MetaNetX MNXR4375

10. Acetate Coenzyme A Ligase (ADP-Forming) (ACCOAL), EC 6.2.1.13
   ATP + CoA + Propionate => ADP + phosphate + Propanoyl-CoA  (cytosol)
   Genes: BC49_RS15070 and BC49_RS15380
   MetaNetX MNXR95221

11. Acetyl Coenzyme A Synthase (Propionate) (ACS2), EC 6.2.1.17
   ATP + CoA + Propionate => AMP + Propanoyl-CoA + Diphosphate  (cytosol)
   Genes: BC49_RS15070
   MetaNetX MNXR95222

Genes: BC49_RS04715, BC49_RS15070, BC49_RS15380, BC49_RS15065, BC49_RS15055, BC49_RS15060, BC49_RS13595, BC49_RS16910, BC49_RS17305, BC49_RS09660, BC49_RS15855, BC49_RS06435, BC49_RS15860, BC49_RS06430